# Cardiolipin Biosynthesis CL(18:1(9Z)/18:2(9Z,12Z)/20:5(5Z,8Z,11Z,14Z,17Z)/18:2(9Z,12Z)) (SMP0653318)

Organism: Rattus norvegicus
Category: Metabolite Pathway / Metabolic

## Summary
Cardiolipin (CL) is an important component of the inner mitochondrial membrane where it constitutes about 20% of the total lipid composition. It is essential for the optimal function of numerous enzymes that are involved in mitochondrial energy metabolism (Wikipedia). Cardiolipin biosynthesis occurs mainly in the mitochondria, but there also exists an alternative synthesis route for CDP-diacylglycerol that takes place in the endoplasmic reticulum. This second route may supplement this pathway. All membrane-localized enzymes are coloured dark green in the image. First, dihydroxyacetone phosphate (or glycerone phosphate) from glycolysis is used by the cytosolic enzyme glycerol-3-phosphate dehydrogenase [NAD(+)] to synthesize sn-glycerol 3-phosphate. Second, the mitochondrial outer membrane enzyme glycerol-3-phosphate acyltransferase esterifies an acyl-group to the sn-1 position of sn-glycerol 3-phosphate to form 1-acyl-sn-glycerol 3-phosphate (lysophosphatidic acid or LPA). Third, the enzyme 1-acyl-sn-glycerol-3-phosphate acyltransferase converts LPA into phosphatidic acid (PA or 1,2-diacyl-sn-glycerol 3-phosphate) by esterifying an acyl-group to the sn-2 position of the glycerol backbone. PA is then transferred to the inner mitochondrial membrane to continue cardiolipin synthesis. Fourth, magnesium-dependent phosphatidate cytidylyltransferase catalyzes the conversion of PA into CDP-diacylglycerol. Fifth, CDP-diacylglycerol--glycerol-3-phosphate 3-phosphatidyltransferase synthesizes phosphatidylglycerophosphate (PGP). Sixth, phosphatidylglycerophosphatase and protein-tyrosine phosphatase dephosphorylates PGP to form phosphatidylglycerol (PG). Last, cardiolipin synthase catalyzes the synthesis of cardiolipin by transferring a phosphatidyl group from a second CDP-diacylglycerol to PG. It requires a divalent metal cation cofactor.

## References
PMID 15057822, PMID 22673903, PMID 15489334, PMID 15632090